AGORA2 Lactobacillus reuteri F275 JCM 1112, a genome-scale metabolic model of Lactobacillus reuteri F275 JCM 1112: subsystems with one or two reactions
Reactions are grouped by the subsystem they have in other AGORA2 strains.

Aminobenzoate degradation
1. 4-Nitrophenyl phosphate phosphohydrolase, EC 3.1.3.1, 3.1.3.2, 3.1.3.41
   4-nitrophenyl phosphate(2-) + Water -> proton + hydrogenphosphate + 4-Hydroxynitrobenzene, p-Nitrophenol  (cytoplasm)
   Genes: 557433.3.peg.1826

Tryptophan metabolism
1. Acetyl Coenzyme A C-Acetyltransferase, EC 2.3.1.9
   2 Acetyl-CoA <-> Acetoacetyl-CoA + Coenzyme A  (cytoplasm)
   Genes: 557433.3.peg.53 or 557433.3.peg.53

Glutathione metabolism
1. Alanyl Aminopeptidase (Cys-Gly), EC 3.4.11.1, 3.4.11.2, 3.4.11.23, 3.4.13.-, 3.4.13.18
   L-cysteinylglycine + Water -> L-cysteine + Glycine  (cytoplasm)
   Genes: 557433.3.peg.1235 or 557433.3.peg.1436
2. Gamma-Glutamylcysteine Synthetase, EC 6.3.2.2
   ATP + L-cysteine + L-glutamate -> ADP + gamma-L-Glutamyl-L-cysteine + proton + hydrogenphosphate  (cytoplasm)
   Genes: 557433.3.peg.1446 or 557433.3.peg.62

Biotin metabolism
1. biotin-[acetyl-CoA-carboxylase] ligase, irreversible, EC 6.2.1.11, 6.3.4.9, 6.3.4.10, 6.3.4.11, 6.3.4.15
   Biotinyl-5-AMP + Diphosphate -> ATP + Biotin + proton  (cytoplasm)
   Genes: 557433.3.peg.754
2. biotin-carboxyl-carrier-protein:carbon-dioxide ligase (ADP-forming)
   Holocarboxylase (biotin covalent bound to Lys residue of apoC) + ATP + Bicarbonate -> ADP + Carboxybiotin-carboxyl-carrier protein + proton + hydrogenphosphate  (cytoplasm)
   Genes: 557433.3.peg.754 and 557433.3.peg.997 and 557433.3.peg.999

Benzoate degradation
1. 4-carboxymuconolactone decarboxylase, EC 4.1.1.44
   2-Carboxy-2,5-dihydro-5-oxofuran-2-acetate + proton -> 5-Oxo-4,5-dihydrofuran-2-acetate + Carbon dioxide  (cytoplasm)
   Genes: 557433.3.peg.1971

tRNA Charging
1. glutamyl-tRNA reductase, EC 1.2.1.70
   L-Glutamyl-tRNA(Glu) + proton + Nicotinamide adenine dinucleotide phosphate - reduced -> L-Glutamate 1-semialdehyde + Nicotinamide adenine dinucleotide phosphate + tRNA (Glu)  (cytoplasm)
   Genes: 557433.3.peg.1757
2. Glutamyl-tRNA synthetase, EC 6.1.1.17
   ATP + L-glutamate + tRNA (Glu) -> AMP + L-Glutamyl-tRNA(Glu) + Diphosphate  (cytoplasm)
   Genes: 557433.3.peg.1250

Tetrahydrobiopterin metabolism
1. GTP Cyclohydrolase I, EC 3.5.4.16
   GTP + Water -> 7,8-dihydroneopterin 3-triphosphate(4-) + Formate + proton  (cytoplasm)
   Genes: 557433.3.peg.1329

Biosynthesis of siderophore group nonribosomal peptides
1. isochorismatase, EC 3.3.2.1
   Water + Isochorismate -> 2,3-Dihydro-2,3-dihydroxybenzoate + Pyruvate  (cytoplasm)
   Genes: 557433.3.peg.1483

Phenylalanine metabolism
1. L-arogenate:2-oxoglutarate aminotransferase, EC 2.6.1.57
   L-Arogenate + Oxaloacetate <-> L-aspartate + Prephenate  (cytoplasm)
   Genes: 557433.3.peg.1249 or 557433.3.peg.45
2. Phenylalanine Transaminase, EC 2.6.1.1, 2.6.1.42, 2.6.1.5, 2.6.1.57, 2.6.1.58, 2.6.1.9
   2-Oxoglutarate + L-phenylalanine <-> L-glutamate + keto-phenylpyruvate  (cytoplasm)
   Genes: 557433.3.peg.1249 or 557433.3.peg.45

Glyoxylate and dicarboxylate metabolism
1. lacaldehyde reductase (S-propane-1,2-diol forming), EC 1.1.1.77
   proton + (S)-lactaldehyde + Nicotinamide adenine dinucleotide - reduced <-> (S)-propane-1,2-diol + Nicotinamide adenine dinucleotide  (cytoplasm)

Oxidative phosphorylation
1. Inorganic Diphosphatase, EC 3.6.1.1
   Water + Diphosphate -> proton + 2 hydrogenphosphate  (cytoplasm)
   Genes: 557433.3.peg.805

Lipoate metabolism
1. RE1944, EC 2.3.1.65
   ATP + Lipoate <-> lipoyl-AMP(1-) + Diphosphate  (cytoplasm)
   Genes: 557433.3.peg.1731 or 557433.3.peg.231

Nucleotide sugar metabolism
1. DTDPglucose 4, 6-Dehydratase, EC 4.2.1.46
   dTDP-glucose(2-) -> dTDP-4-dehydro-6-deoxy-alpha-D-glucose(2-) + Water  (cytoplasm)
   Genes: 557433.3.peg.1099

ROS detoxification
1. hydrogen peroxide reductase (thioredoxin), EC 1.11.1.7
   Hydrogen peroxide + Reduced thioredoxin -> 2 Water + Oxidized thioredoxin  (cytoplasm)
   Genes: 557433.3.peg.1877 or 557433.3.peg.558

Others
1. Peptide-methionine thioredoxin-disulfide S-oxidoreductase
   Water + Peptide-L-methionine + Oxidized thioredoxin <-> Peptide-L-methionine (R)-S-oxide + Reduced thioredoxin  (cytoplasm)
   Genes: 557433.3.peg.193

Sulfur metabolism
1. Thioredoxin reductase (EC 1.8.1.9)
   proton + Nicotinamide adenine dinucleotide phosphate - reduced + Oxidized thioredoxin <-> Nicotinamide adenine dinucleotide phosphate + Reduced thioredoxin  (cytoplasm)
   Genes: 557433.3.peg.1711 or 557433.3.peg.383

Tyrosine metabolism
1. Tyrosine Transaminase, EC 2.6.1.1, 2.6.1.5, 2.6.1.57, 2.6.1.9
   2-Oxoglutarate + L-tyrosine <-> 3-(4-hydroxyphenyl)pyruvate + L-glutamate  (cytoplasm)
   Genes: 557433.3.peg.1249 or 557433.3.peg.45

Unassigned
1. ATP:(R)-Glycerate 3-Phosphotransferase Ec:2.7.1.31
   ATP + D-glycerate -> 3-Phospho-D-glycerate + ADP + proton  (cytoplasm)
   Genes: 557433.3.peg.642